Cardiolipin Biosynthesis CL(i-12:0/16:0/16:0/18:2(9Z,11Z)) (SMP0685763)

Organism: Rattus norvegicus
Category: Metabolite Pathway / Metabolic
Propagated by homology from SMP0235135

Summary
Cardiolipin (CL) is an important component of the inner mitochondrial membrane where it constitutes about 20% of the total lipid composition. It is essential for the optimal function of numerous enzymes that are involved in mitochondrial energy metabolism (Wikipedia). Cardiolipin biosynthesis occurs mainly in the mitochondria, but there also exists an alternative synthesis route for CDP-diacylglycerol that takes place in the endoplasmic reticulum. This second route may supplement this pathway. All membrane-localized enzymes are coloured dark green in the image. First, dihydroxyacetone phosphate (or glycerone phosphate) from glycolysis is used by the cytosolic enzyme glycerol-3-phosphate dehydrogenase [NAD(+)] to synthesize sn-glycerol 3-phosphate. Second, the mitochondrial outer membrane enzyme glycerol-3-phosphate acyltransferase esterifies an acyl-group to the sn-1 position of sn-glycerol 3-phosphate to form 1-acyl-sn-glycerol 3-phosphate (lysophosphatidic acid or LPA). Third, the enzyme 1-acyl-sn-glycerol-3-phosphate acyltransferase converts LPA into phosphatidic acid (PA or 1,2-diacyl-sn-glycerol 3-phosphate) by esterifying an acyl-group to the sn-2 position of the glycerol backbone. PA is then transferred to the inner mitochondrial membrane to continue cardiolipin synthesis. Fourth, magnesium-dependent phosphatidate cytidylyltransferase catalyzes the conversion of PA into CDP-diacylglycerol. Fifth, CDP-diacylglycerol--glycerol-3-phosphate 3-phosphatidyltransferase synthesizes phosphatidylglycerophosphate (PGP). Sixth, phosphatidylglycerophosphatase and protein-tyrosine phosphatase dephosphorylates PGP to form phosphatidylglycerol (PG). Last, cardiolipin synthase catalyzes the synthesis of cardiolipin by transferring a phosphatidyl group from a second CDP-diacylglycerol to PG. It requires a divalent metal cation cofactor.

References
PMID 15057822, PMID 22673903, PMID 15489334, PMID 15632090